glyoxylate cycle in an organism or community that the file does not name
Subsystem of B_thetaiotaomicron_VPI5482 (cumbof/muODE), a genome-scale metabolic model of an organism or community that the file does not name. It holds 10 reactions and 2 genes.

- NAD + L-Malate ⇌ H+ + NADH + Oxaloacetate in the cytosol. (S)-malate:NAD+ oxidoreductase (EC 1.1.1.37), encoded by NC_004663_1_4014.
- H2O + Acetyl-CoA + Oxaloacetate → H+ + CoA + Citrate in the cytosol. acetyl-CoA:oxaloacetate C-acetyltransferase (thioester-hydrolysing) (EC 2.3.3.3, 2.3.3.16, 2.3.3.1), no gene assigned.
- Citrate ⇌ Isocitrate in the cytosol. citrate hydroxymutase (EC 4.2.1.3), encoded by NC_004663_1_2129.
- Isocitrate ⇌ H2O + cis-Aconitate in the cytosol. isocitrate hydro-lyase (cis-aconitate-forming) (EC 4.2.1.3), encoded by NC_004663_1_2129.
- Citrate ⇌ H2O + cis-Aconitate in the cytosol. citrate hydro-lyase (cis-aconitate-forming) (EC 4.2.1.3), encoded by NC_004663_1_2129.
- D-threo-Isocitric acid ⇌ H2O + cis-Aconitate in the cytosol. isocitrate hydro-lyase (cis-aconitate-forming) (EC 4.2.1.3), encoded by NC_004663_1_2129.
- D-erythro-Isocitric acid ⇌ H2O + cis-Aconitate in the cytosol. isocitrate hydro-lyase (cis-aconitate-forming) (EC 4.2.1.3), encoded by NC_004663_1_2129.
- Citrate ⇌ D-threo-Isocitric acid in the cytosol. citrate hydroxymutase (EC 4.2.1.3), encoded by NC_004663_1_2129.
- Citrate ⇌ D-erythro-Isocitric acid in the cytosol. citrate hydroxymutase (EC 4.2.1.3), encoded by NC_004663_1_2129.
- NAD + 3-(3,5-Diiodo-4-hydroxyphenyl)lactate ⇌ H+ + NADH + 3,5-Diiodo-4-hydroxyphenylpyruvate in the cytosol. 3-(3,5-Diiodo-4-hydroxyphenyl)lactate:NAD+ oxidoreductase (EC 1.1.1.37), encoded by NC_004663_1_4014.

Genes: NC_004663_1_4014, NC_004663_1_2129